KBase model GCF_000016765.1: Cofactor and Prosthetic Group Biosynthesis
Organism: Rhizorhabdus wittichii RW1
4 reactions and 9 genes.
The model file names no subsystems; reactions are grouped by the subsystem or pathway that their identifiers have in BiGG, VMH, KEGG or MetaCyc, so a group may be only a fragment of its pathway.

1. Biotin synthase (rxn08180_c0), EC 2.8.1.6
   S-Adenosyl-L-methionine + S + Dethiobiotin -> L-Methionine + H+ + BIOT + 5'-Deoxyadenosine  (cytosol)
   Genes: SWIT_RS14625

2. 2C-methyl-D-erythritol 2,4 cyclodiphosphate dehydratase (rxn05293_c0)
   NADH + H+ + 2-C-methyl-D-erythritol2-4-cyclodiphosphate -> H2O + NAD + 1-Hydroxy-2-methyl-2-butenyl 4-diphosphate  (cytosol)
   Genes: SWIT_RS10735

3. thiazole phosphate synthesis (rxn09310_c0)
   ATP + L-Tyrosine + L-Cysteine + 1-deoxy-D-xylulose5-phosphate -> H2O + CO2 + PPi + AMP + L-Alanine + 2 H+ + 4-Methyl-5--2-phosphoethyl-thiazole + 4-Hydroxy-benzylalcohol  (cytosol)
   Genes: SWIT_RS23735 and SWIT_RS00260 and SWIT_RS13265 and SWIT_RS00255 and SWIT_RS25815 and SWIT_RS00310 and SWIT_RS24130

4. S-adenosylmethione:2-demethylmenaquinone methyltransferase (rxn10094_c0)
   S-Adenosyl-L-methionine + 2-Demethylmenaquinone 8 -> S-Adenosyl-homocysteine + H+ + Menaquinone 8  (cytosol)